1496.6008 (emmamglass/ProbioticsAndWomensHealth): Lipopolysaccharide biosynthesis
Organism: Clostridioides difficile
4 reactions and 4 genes.
The model file names no subsystems; reactions are grouped by the subsystem or pathway that their identifiers have in BiGG, VMH, KEGG or MetaCyc, so a group may be only a fragment of its pathway.
The model names genes by KEGG entries, such as era:ERE_05920. These are probably homologs, not this organism's own genes.

reaction | equation | compartment | EC | gene rule | PMID
3-Deoxy-Manno-Octulosonate-8-Phosphatase | 3-Deoxy-D-manno-octulosonate8-phosphate + H2O -> KDO + Phosphate | cytosol | 3.1.3.45 | era:ERE_05920 | -
CTP:3-deoxy-D-manno-octulosonate cytidylyltransferase | CTP + KDO -> CMP-KDO + PPi + H+ | cytosol | 2.7.7.38 | cmed:FE773_05215 | -
Endotoxin Synthesis (myristoyl transferase) | kdo2-lipid a + ACP <-> Lauroyl-KDO2-lipid IV(A) + Myristoyl-ACP | cytosol | 2.3.1.- | btrh:F543_17070 | -
Udp-2,3-Bis(3-Hydroxytetradecanoyl)Glucosamine:2,3-Bis-(3-Hydroxytetradecanoyl)-Alpha-D-Glucosaminyl-1-Phosphate 2,3-Bis(3-Hydroxytetradecanoyl)-Glucosaminyltransferase | UDP-2,3-bis(3-hydroxytetradecanoyl)glucosamine + Lipid X <-> Lipid A disaccharide + UDP | cytosol | 2.4.1.182 | bacc:BRDCF_p905 | -

Genes: era:ERE_05920, cmed:FE773_05215, btrh:F543_17070, bacc:BRDCF_p905